De Novo Triacylglycerol Biosynthesis TG(18:1(9Z)/24:1(15Z)/18:1(9Z)) (SMP0022349, PW023224)

Organism: Homo sapiens
Category: Metabolite Pathway / Metabolic

Description
A triglyceride (TG, triacylglycerol, TAG, or triacylglyceride) is an ester derived from glycerol and three fatty acids. Triglycerides are the main constituents of body fat in humans and other animals, as well as vegetable fat. They are also present in the blood to enable the bidirectional transference of adipose fat and blood glucose from the liver, and are a major component of human skin oils. (Wikipedia) De novo biosynthesis of triglycerides is also known as the phosphatidic acid pathway, and it is mainly associated with the liver and adipose tissue. All membrane-localized enzymes are coloured dark green in the image. First, dihydroxyacetone phosphate (or glycerone phosphate) from glycolysis is used by the cytosolic enzyme glycerol-3-phosphate dehydrogenase [NAD(+)] to synthesize sn-glycerol 3-phosphate. Second, the mitochondrial outer membrane enzyme glycerol-3-phosphate acyltransferase esterifies an acyl-group to the sn-1 position of sn-glycerol 3-phosphate to form 1-acyl-sn-glycerol 3-phosphate (lysophosphatidic acid or LPA). The next three steps are localized to the endoplasmic reticulum membrane. The enzyme 1-acyl-sn-glycerol-3-phosphate acyltransferase converts LPA into phosphatidic acid (1,2-diacyl-sn-glycerol 3-phosphate) by esterifying an acyl-group to the sn-2 position of the glycerol backbone. Next, magnesium-dependent phosphatidate phosphatase catalyzes the conversion of phosphatidic acid into diacylglycerol. Last, the enzyme diacylglycerol O-acyltransferase synthesizes triacylglycerol from diacylglycerol and a fatty acyl-CoA.

Reactions
1. NADH + Dihydroxyacetone phosphate + Hydrogen Ion => NAD + Glycerol 3-phosphate; enzyme: Glycerol-3-phosphate dehydrogenase [NAD(+)], cytoplasmic (GPD1)
2. Oleoyl-CoA + Glycerol 3-phosphate => Coenzyme A + LPA(18:1(9Z)/0:0); enzyme: Glycerol-3-phosphate acyltransferase 1, mitochondrial (GPAM)
3. Nervonoyl-CoA + LPA(18:1(9Z)/0:0) => Coenzyme A + PA(18:1(9Z)/24:1(15Z)); enzyme: 1-acyl-sn-glycerol-3-phosphate acyltransferase alpha (AGPAT1)
4. PA(18:1(9Z)/24:1(15Z)) + Water => Phosphate + DG(18:1(9Z)/24:1(15Z)/0:0); enzyme: Phosphatidate phosphatase LPIN1 (LPIN1)
5. Oleoyl-CoA + DG(18:1(9Z)/24:1(15Z)/0:0) => Coenzyme A + TG(18:1(9Z)/24:1(15Z)/18:1(9Z)); enzyme: Diacylglycerol O-acyltransferase 1 (DGAT1)

Linked pathways
Glycolysis via Dihydroxyacetone phosphate

Proteins
Glycerol-3-phosphate acyltransferase 1, mitochondrial (GPAM, Q9HCL2); Glycerol-3-phosphate dehydrogenase [NAD(+)], cytoplasmic (GPD1, P21695); 1-acyl-sn-glycerol-3-phosphate acyltransferase alpha (AGPAT1, Q99943); Diacylglycerol O-acyltransferase 1 (DGAT1, O75907); Phosphatidate phosphatase LPIN1 (LPIN1, Q14693)

Metabolites
Coenzyme A; DG(18:1(9Z)/24:1(15Z)/0:0); Dihydroxyacetone phosphate; Glycerol 3-phosphate; Hydrogen Ion; LPA(18:1(9Z)/0:0); NAD; NADH; Nervonoyl-CoA; Oleoyl-CoA; PA(18:1(9Z)/24:1(15Z)); Phosphate; TG(18:1(9Z)/24:1(15Z)/18:1(9Z)); Water

References
PMID 18238778, PMID 21873652, PMID 16214399, PMID 8944226, PMID 24549054, PMID 7772607, PMID 14702039, PMID 17974005